Transport in an organism or community that the file does not name (part 17 of 101)
Subsystem of modelKMX_PHO (edkerk/pcSecYeastSpecies), a genome-scale metabolic model of an organism or community that the file does not name. It holds 21476 reactions and 269 genes.
The model file names no subsystems; reactions are grouped by the subsystem or pathway that their identifiers have in BiGG, VMH, KEGG or MetaCyc, so a group may be only a fragment of its pathway.

- KLMA_40343_OG_M1_M8_COP_coated [endoplasmic reticulum] → KLMA 40343 OG M1 M8 COP coated [cytoplasm]. KLMA_40343_OG_M1_M8_COPII_common_ERGLA_Sec12p_Sar1p_Sec23p_Sec24p_Erv29p COPII formation, no gene assigned.
- H2O [cytoplasm] + GTP [cytoplasm] + KLMA 40343 OG M1 M8 COP coated [cytoplasm] → H+ [cytoplasm] + phosphate [cytoplasm] + GDP [cytoplasm] + KLMA 40343 OG M1 M8[Golgi] [Golgi]. KLMA_40343_OG_M1_M8_COPII_common_ERGLA_Ypt1p_Uso1p_bug1p_Bet3p_Bet5p_Trs20p_Trs23p_Trs31p_Trs33p COPII fusion, no gene assigned.
- 7 H2O[endoplasmic reticulum] + 7 ATP [endoplasmic reticulum] + KLMA_40343_OG_M1_M9 [endoplasmic reticulum] → 7 H+[endoplasmic reticulum] + 7 phosphate [endoplasmic reticulum] + 7 ADP [endoplasmic reticulum] + KLMA_40343_OG_M1_M9_misf [endoplasmic reticulum]. KLMA 40343 OG M1 M9 ERAD misfold sec Kar2p complex, no gene assigned.
- 4 H2O[endoplasmic reticulum] + KLMA_40343_OG_M1_M9_misf_G1 [endoplasmic reticulum] → 4 D-mannose [endoplasmic reticulum] + KLMA_40343_OG_M1_M9_misf_G2 [endoplasmic reticulum]. KLMA_40343_OG_M1_M9_ER demanosylation_s_ERAD3A_sec_Mns1p_complex, no gene assigned.
- 4 H2O[endoplasmic reticulum] + KLMA_40343_OG_M1_M9_misf_G2 [endoplasmic reticulum] → 4 D-mannose [endoplasmic reticulum] + KLMA_40343_OG_M1_M9_misf_G3 [endoplasmic reticulum]. KLMA_40343_OG_M1_M9_ERNG_FL_NG_Htm1p_Pdi1P complex ER demanosylation, no gene assigned.
- 70 H2O[endoplasmic reticulum] + 70 ATP [endoplasmic reticulum] + KLMA_40343_OG_M1_M9_misf2 [endoplasmic reticulum] → 70 H+[endoplasmic reticulum] + 70 phosphate [endoplasmic reticulum] + 70 ADP [endoplasmic reticulum] + KLMA_40343_OG_M1_M9_misfolding_acc [endoplasmic reticulum]. KLMA 40343 OG M1 M9 cycle accumulation sec acc kar2p complex, no gene assigned.
- 2 H2O[endoplasmic reticulum] + KLMA_40359_OG_M1_G3M9 [endoplasmic reticulum] → 2 D-glucose[endoplasmic reticulum] + KLMA_40359_OG_M1_G2M9 [endoplasmic reticulum]. KLMA_40359_OG_M1_ERNG_FLI_NG_Cwh41p_complex ER Glycan trimming I, no gene assigned.
- 2 H2O[endoplasmic reticulum] + KLMA_40359_OG_M1_G2M9 [endoplasmic reticulum] → 2 D-glucose[endoplasmic reticulum] + KLMA_40359_OG_M1_G1M9 [endoplasmic reticulum]. KLMA_40359_OG_M1_ERNG_FLII_NG_Rot2p_complex ER Glycan trimming II, no gene assigned.
- 2 H2O[endoplasmic reticulum] + KLMA_40359_OG_M1_G1M9 [endoplasmic reticulum] → 2 D-glucose[endoplasmic reticulum] + KLMA_40359_OG_M1_M9 [endoplasmic reticulum]. KLMA_40359_OG_M1_ERNG_FLIII_NG_Rot2p_complex ER Glycan trimming III, no gene assigned.
- 2 H2O[endoplasmic reticulum] + KLMA_40359_OG_M1_M9 [endoplasmic reticulum] → 2 D-mannose [endoplasmic reticulum] + KLMA_40359_OG_M1_M8 [endoplasmic reticulum]. KLMA_40359_OG_M1_ERNG_FLIV_NG_Mns1p_complex ER demanosylation I, no gene assigned.
- H2O[endoplasmic reticulum] + GTP [endoplasmic reticulum] + KLMA_40359_OG_M1_M8 [endoplasmic reticulum] → H+[endoplasmic reticulum] + GDP [endoplasmic reticulum] + phosphate [endoplasmic reticulum] + KLMA_40359_OG_M1_M8_COP_coated [endoplasmic reticulum]. KLMA_40359_OG_M1_M8_s_COPII_normal_ERGL1A_sec_Sec12p_Sar1p_Sec23p_Sec24p_Erv29p_Bet1p_Bos1p_complex Pre budding complex forming for soluble proteins, no gene assigned.
- KLMA_40359_OG_M1_M8_COP_coated [endoplasmic reticulum] → KLMA 40359 OG M1 M8 COP coated [cytoplasm]. KLMA_40359_OG_M1_M8_COPII_common_ERGLA_Sec12p_Sar1p_Sec23p_Sec24p_Erv29p COPII formation, no gene assigned.
- H2O [cytoplasm] + GTP [cytoplasm] + KLMA 40359 OG M1 M8 COP coated [cytoplasm] → H+ [cytoplasm] + phosphate [cytoplasm] + GDP [cytoplasm] + KLMA 40359 OG M1 M8[Golgi] [Golgi]. KLMA_40359_OG_M1_M8_COPII_common_ERGLA_Ypt1p_Uso1p_bug1p_Bet3p_Bet5p_Trs20p_Trs23p_Trs31p_Trs33p COPII fusion, no gene assigned.
- 10 H2O[endoplasmic reticulum] + 10 ATP [endoplasmic reticulum] + KLMA_40359_OG_M1_M9 [endoplasmic reticulum] → 10 H+[endoplasmic reticulum] + 10 phosphate [endoplasmic reticulum] + 10 ADP [endoplasmic reticulum] + KLMA_40359_OG_M1_M9_misf [endoplasmic reticulum]. KLMA 40359 OG M1 M9 ERAD misfold sec Kar2p complex, no gene assigned.
- 2 H2O[endoplasmic reticulum] + KLMA_40359_OG_M1_M9_misf_G1 [endoplasmic reticulum] → 2 D-mannose [endoplasmic reticulum] + KLMA_40359_OG_M1_M9_misf_G2 [endoplasmic reticulum]. KLMA_40359_OG_M1_M9_ER demanosylation_s_ERAD3A_sec_Mns1p_complex, no gene assigned.
- 2 H2O[endoplasmic reticulum] + KLMA_40359_OG_M1_M9_misf_G2 [endoplasmic reticulum] → 2 D-mannose [endoplasmic reticulum] + KLMA_40359_OG_M1_M9_misf_G3 [endoplasmic reticulum]. KLMA_40359_OG_M1_M9_ERNG_FL_NG_Htm1p_Pdi1P complex ER demanosylation, no gene assigned.
- 100 H2O[endoplasmic reticulum] + 100 ATP [endoplasmic reticulum] + KLMA_40359_OG_M1_M9_misf2 [endoplasmic reticulum] → 100 H+[endoplasmic reticulum] + 100 phosphate [endoplasmic reticulum] + 100 ADP [endoplasmic reticulum] + KLMA_40359_OG_M1_M9_misfolding_acc [endoplasmic reticulum]. KLMA 40359 OG M1 M9 cycle accumulation sec acc kar2p complex, no gene assigned.
- 11 H2O[endoplasmic reticulum] + 11 ATP [endoplasmic reticulum] + KLMA_40361_OG_M1 [endoplasmic reticulum] → 11 H+[endoplasmic reticulum] + 11 phosphate [endoplasmic reticulum] + 11 ADP [endoplasmic reticulum] + KLMA_40361_OG_M1_misf [endoplasmic reticulum]. KLMA 40361 OG M1 ERAD misfold sec Kar2p complex, no gene assigned.
- 110 H2O[endoplasmic reticulum] + 110 ATP [endoplasmic reticulum] + KLMA_40361_OG_M1_misf2 [endoplasmic reticulum] → 110 H+[endoplasmic reticulum] + 110 phosphate [endoplasmic reticulum] + 110 ADP [endoplasmic reticulum] + KLMA_40361_OG_M1_misfolding_acc [endoplasmic reticulum]. KLMA 40361 OG M1 cycle accumulation sec acc kar2p complex, no gene assigned.
- H2O[endoplasmic reticulum] + GTP [endoplasmic reticulum] + KLMA_40361_OG_M1 [endoplasmic reticulum] → H+[endoplasmic reticulum] + GDP [endoplasmic reticulum] + phosphate [endoplasmic reticulum] + KLMA_40361_OG_M1_COP_coated [endoplasmic reticulum]. KLMA_40361_OG_M1_COPII_TransM_ERGL1B_sec_Sec12p_Sar1p_Sec23p_Sec24p_Bet1p_Bos1p_complex Pre budding complex forming for soluble proteins, no gene assigned.
- KLMA_40361_OG_M1_COP_coated [endoplasmic reticulum] → KLMA 40361 OG M1 COP coated [cytoplasm]. KLMA_40361_OG_M1_COPII_common_ERGLA_Sec12p_Sar1p_Sec23p_Sec24p_Erv29p COPII formation, no gene assigned.
- H2O [cytoplasm] + GTP [cytoplasm] + KLMA 40361 OG M1 COP coated [cytoplasm] → H+ [cytoplasm] + phosphate [cytoplasm] + GDP [cytoplasm] + KLMA 40361 OG M1[Golgi] [Golgi]. KLMA_40361_OG_M1_COPII_common_ERGLA_Ypt1p_Uso1p_bug1p_Bet3p_Bet5p_Trs20p_Trs23p_Trs31p_Trs33p COPII fusion, no gene assigned.
- 9.3 H2O[endoplasmic reticulum] + 9.3 ATP [endoplasmic reticulum] + KLMA_40368 [endoplasmic reticulum] → 9.3 H+[endoplasmic reticulum] + 9.3 phosphate [endoplasmic reticulum] + 9.3 ADP [endoplasmic reticulum] + KLMA_40368_Kar2ATPcplx [endoplasmic reticulum]. KLMA_40368_DSB_PDI_BIP_NEFS_complex Formation of folding complex with Kar2ATP and disulfide bond formation, no gene assigned.
- H2O[endoplasmic reticulum] + KLMA_40368_DSB_OG_M1_G3M9 [endoplasmic reticulum] → D-glucose[endoplasmic reticulum] + KLMA_40368_DSB_OG_M1_G2M9 [endoplasmic reticulum]. KLMA_40368_DSB_OG_M1_ERNG_FLI_NG_Cwh41p_complex ER Glycan trimming I, no gene assigned.
- H2O[endoplasmic reticulum] + KLMA_40368_DSB_OG_M1_G2M9 [endoplasmic reticulum] → D-glucose[endoplasmic reticulum] + KLMA_40368_DSB_OG_M1_G1M9 [endoplasmic reticulum]. KLMA_40368_DSB_OG_M1_ERNG_FLII_NG_Rot2p_complex ER Glycan trimming II, no gene assigned.
- H2O[endoplasmic reticulum] + KLMA_40368_DSB_OG_M1_G1M9 [endoplasmic reticulum] → D-glucose[endoplasmic reticulum] + KLMA_40368_DSB_OG_M1_M9 [endoplasmic reticulum]. KLMA_40368_DSB_OG_M1_ERNG_FLIII_NG_Rot2p_complex ER Glycan trimming III, no gene assigned.
- H2O[endoplasmic reticulum] + KLMA_40368_DSB_OG_M1_M9 [endoplasmic reticulum] → D-mannose [endoplasmic reticulum] + KLMA_40368_DSB_OG_M1_M8 [endoplasmic reticulum]. KLMA_40368_DSB_OG_M1_ERNG_FLIV_NG_Mns1p_complex ER demanosylation I, no gene assigned.
- H2O[endoplasmic reticulum] + GTP [endoplasmic reticulum] + KLMA_40368_DSB_OG_M1_M8 [endoplasmic reticulum] → H+[endoplasmic reticulum] + GDP [endoplasmic reticulum] + phosphate [endoplasmic reticulum] + KLMA_40368_DSB_OG_M1_M8_COP_coated [endoplasmic reticulum]. KLMA_40368_DSB_OG_M1_M8_s_COPII_normal_ERGL1A_sec_Sec12p_Sar1p_Sec23p_Sec24p_Erv29p_Bet1p_Bos1p_complex Pre budding complex forming for soluble proteins, no gene assigned.
- KLMA_40368_DSB_OG_M1_M8_COP_coated [endoplasmic reticulum] → KLMA 40368 DSB OG M1 M8 COP coated [cytoplasm]. KLMA_40368_DSB_OG_M1_M8_COPII_common_ERGLA_Sec12p_Sar1p_Sec23p_Sec24p_Erv29p COPII formation, no gene assigned.
- H2O [cytoplasm] + GTP [cytoplasm] + KLMA 40368 DSB OG M1 M8 COP coated [cytoplasm] → H+ [cytoplasm] + phosphate [cytoplasm] + GDP [cytoplasm] + KLMA 40368 DSB OG M1 M8[Golgi] [Golgi]. KLMA_40368_DSB_OG_M1_M8_COPII_common_ERGLA_Ypt1p_Uso1p_bug1p_Bet3p_Bet5p_Trs20p_Trs23p_Trs31p_Trs33p COPII fusion, no gene assigned.
- 9 H2O[endoplasmic reticulum] + 9 ATP [endoplasmic reticulum] + KLMA_40368_DSB_OG_M1_M9 [endoplasmic reticulum] → 9 H+[endoplasmic reticulum] + 9 phosphate [endoplasmic reticulum] + 9 ADP [endoplasmic reticulum] + KLMA_40368_DSB_OG_M1_M9_misf [endoplasmic reticulum]. KLMA 40368 DSB OG M1 M9 ERAD misfold sec Kar2p complex, no gene assigned.
- 2 glutathione [endoplasmic reticulum] + KLMA_40368_DSB_OG_M1_M9_misf [endoplasmic reticulum] → 2 H+[endoplasmic reticulum] + glutathione disulfide [endoplasmic reticulum] + KLMA_40368_DSB_OG_M1_M9_misf_G1 [endoplasmic reticulum]. KLMA 40368 DSB OG M1 M9 ERAD2A sec Pdi1p complex, no gene assigned.
- H2O[endoplasmic reticulum] + KLMA_40368_DSB_OG_M1_M9_misf_G1 [endoplasmic reticulum] → D-mannose [endoplasmic reticulum] + KLMA_40368_DSB_OG_M1_M9_misf_G2 [endoplasmic reticulum]. KLMA_40368_DSB_OG_M1_M9_ER demanosylation_s_ERAD3A_sec_Mns1p_complex, no gene assigned.
- H2O[endoplasmic reticulum] + KLMA_40368_DSB_OG_M1_M9_misf_G2 [endoplasmic reticulum] → D-mannose [endoplasmic reticulum] + KLMA_40368_DSB_OG_M1_M9_misf_G3 [endoplasmic reticulum]. KLMA_40368_DSB_OG_M1_M9_ERNG_FL_NG_Htm1p_Pdi1P complex ER demanosylation, no gene assigned.
- 10 oxygen[endoplasmic reticulum] + 20 glutathione [endoplasmic reticulum] + KLMA_40368_DSB_OG_M1_M9_misf [endoplasmic reticulum] → 10 glutathione disulfide [endoplasmic reticulum] + 10 hydrogen peroxide [endoplasmic reticulum] + KLMA_40368_DSB_OG_M1_M9_misf2 [endoplasmic reticulum]. KLMA 40368 DSB OG M1 M9 cycle accumulation sec pdi1p ero1p complex, no gene assigned.
- 90 H2O[endoplasmic reticulum] + 90 ATP [endoplasmic reticulum] + KLMA_40368_DSB_OG_M1_M9_misf2 [endoplasmic reticulum] → 90 H+[endoplasmic reticulum] + 90 phosphate [endoplasmic reticulum] + 90 ADP [endoplasmic reticulum] + KLMA_40368_DSB_OG_M1_M9_misfolding_acc [endoplasmic reticulum]. KLMA 40368 DSB OG M1 M9 cycle accumulation sec acc kar2p complex, no gene assigned.
- 3 H2O[endoplasmic reticulum] + KLMA_40391_G3M9 [endoplasmic reticulum] → 3 D-glucose[endoplasmic reticulum] + KLMA_40391_G2M9 [endoplasmic reticulum]. KLMA_40391_ERNG_FLI_NG_Cwh41p_complex ER Glycan trimming I, no gene assigned.
- 3 H2O[endoplasmic reticulum] + KLMA_40391_G2M9 [endoplasmic reticulum] → 3 D-glucose[endoplasmic reticulum] + KLMA_40391_G1M9 [endoplasmic reticulum]. KLMA_40391_ERNG_FLII_NG_Rot2p_complex ER Glycan trimming II, no gene assigned.
- 3 H2O[endoplasmic reticulum] + KLMA_40391_G1M9 [endoplasmic reticulum] → 3 D-glucose[endoplasmic reticulum] + KLMA_40391_M9 [endoplasmic reticulum]. KLMA_40391_ERNG_FLIII_NG_Rot2p_complex ER Glycan trimming III, no gene assigned.
- 3 H2O[endoplasmic reticulum] + KLMA_40391_M9 [endoplasmic reticulum] → 3 D-mannose [endoplasmic reticulum] + KLMA_40391_M8 [endoplasmic reticulum]. KLMA_40391_ERNG_FLIV_NG_Mns1p_complex ER demanosylation I, no gene assigned.
- H2O[endoplasmic reticulum] + GTP [endoplasmic reticulum] + KLMA_40391_M8 [endoplasmic reticulum] → H+[endoplasmic reticulum] + GDP [endoplasmic reticulum] + phosphate [endoplasmic reticulum] + KLMA_40391_M8_COP_coated [endoplasmic reticulum]. KLMA_40391_M8_s_COPII_normal_ERGL1A_sec_Sec12p_Sar1p_Sec23p_Sec24p_Erv29p_Bet1p_Bos1p_complex Pre budding complex forming for soluble proteins, no gene assigned.
- KLMA_40391_M8_COP_coated [endoplasmic reticulum] → KLMA 40391 M8 COP coated [cytoplasm]. KLMA_40391_M8_COPII_common_ERGLA_Sec12p_Sar1p_Sec23p_Sec24p_Erv29p COPII formation, no gene assigned.
- H2O [cytoplasm] + GTP [cytoplasm] + KLMA 40391 M8 COP coated [cytoplasm] → H+ [cytoplasm] + phosphate [cytoplasm] + GDP [cytoplasm] + KLMA 40391 M8[Golgi] [Golgi]. KLMA_40391_M8_COPII_common_ERGLA_Ypt1p_Uso1p_bug1p_Bet3p_Bet5p_Trs20p_Trs23p_Trs31p_Trs33p COPII fusion, no gene assigned.
- 9 H2O[endoplasmic reticulum] + 9 ATP [endoplasmic reticulum] + KLMA_40391_M9 [endoplasmic reticulum] → 9 H+[endoplasmic reticulum] + 9 phosphate [endoplasmic reticulum] + 9 ADP [endoplasmic reticulum] + KLMA_40391_M9_misf [endoplasmic reticulum]. KLMA 40391 M9 ERAD misfold sec Kar2p complex, no gene assigned.
- 3 H2O[endoplasmic reticulum] + KLMA_40391_M9_misf_G1 [endoplasmic reticulum] → 3 D-mannose [endoplasmic reticulum] + KLMA_40391_M9_misf_G2 [endoplasmic reticulum]. KLMA_40391_M9_ER demanosylation_s_ERAD3A_sec_Mns1p_complex, no gene assigned.
- 3 H2O[endoplasmic reticulum] + KLMA_40391_M9_misf_G2 [endoplasmic reticulum] → 3 D-mannose [endoplasmic reticulum] + KLMA_40391_M9_misf_G3 [endoplasmic reticulum]. KLMA_40391_M9_ERNG_FL_NG_Htm1p_Pdi1P complex ER demanosylation, no gene assigned.
- hexacosanoyl-CoA [endoplasmic reticulum] + KLMA_40471_GPI_G3 [endoplasmic reticulum] → H+[endoplasmic reticulum] + coenzyme A[endoplasmic reticulum] + KLMA_40471_GPI_G4 [endoplasmic reticulum]. KLMA_40471_GPI_C26 saturated acyl chain is transferred to the sn-2 position_Gup1p, no gene assigned.
- ceramide-3(C26) [endoplasmic reticulum] + KLMA_40471_GPI_G4 [endoplasmic reticulum] → 1,2-diacyl-sn-glycerol[endoplasmic reticulum] + KLMA_40471_GPI_G5 [endoplasmic reticulum]. KLMA_40471_GPI_the lipid moiety is further changed to ceramide consisting of PHS with a hydroxy-C26 fatty acid_Cwh43p_Gpi7p_Mcd4p_complex, no gene assigned.
- H2O[endoplasmic reticulum] + KLMA_40471_GPI_G5 [endoplasmic reticulum] → O-phosphoethanolamine [endoplasmic reticulum] + KLMA_40471_GPI_G6 [endoplasmic reticulum]. KLMA_40471_GPI_removes a PEtN on the second mannose_Ted1p, no gene assigned.
- hexacosanoyl-CoA [endoplasmic reticulum] + KLMA_40539_GPI_G3 [endoplasmic reticulum] → H+[endoplasmic reticulum] + coenzyme A[endoplasmic reticulum] + KLMA_40539_GPI_G4 [endoplasmic reticulum]. KLMA_40539_GPI_C26 saturated acyl chain is transferred to the sn-2 position_Gup1p, no gene assigned.
- ceramide-3(C26) [endoplasmic reticulum] + KLMA_40539_GPI_G4 [endoplasmic reticulum] → 1,2-diacyl-sn-glycerol[endoplasmic reticulum] + KLMA_40539_GPI_G5 [endoplasmic reticulum]. KLMA_40539_GPI_the lipid moiety is further changed to ceramide consisting of PHS with a hydroxy-C26 fatty acid_Cwh43p_Gpi7p_Mcd4p_complex, no gene assigned.
- H2O[endoplasmic reticulum] + KLMA_40539_GPI_G5 [endoplasmic reticulum] → O-phosphoethanolamine [endoplasmic reticulum] + KLMA_40539_GPI_G6 [endoplasmic reticulum]. KLMA_40539_GPI_removes a PEtN on the second mannose_Ted1p, no gene assigned.
- hexacosanoyl-CoA [endoplasmic reticulum] + KLMA_50637_GPI_G3 [endoplasmic reticulum] → H+[endoplasmic reticulum] + coenzyme A[endoplasmic reticulum] + KLMA_50637_GPI_G4 [endoplasmic reticulum]. KLMA_50637_GPI_C26 saturated acyl chain is transferred to the sn-2 position_Gup1p, no gene assigned.
- ceramide-3(C26) [endoplasmic reticulum] + KLMA_50637_GPI_G4 [endoplasmic reticulum] → 1,2-diacyl-sn-glycerol[endoplasmic reticulum] + KLMA_50637_GPI_G5 [endoplasmic reticulum]. KLMA_50637_GPI_the lipid moiety is further changed to ceramide consisting of PHS with a hydroxy-C26 fatty acid_Cwh43p_Gpi7p_Mcd4p_complex, no gene assigned.
- H2O[endoplasmic reticulum] + KLMA_50637_GPI_G5 [endoplasmic reticulum] → O-phosphoethanolamine [endoplasmic reticulum] + KLMA_50637_GPI_G6 [endoplasmic reticulum]. KLMA_50637_GPI_removes a PEtN on the second mannose_Ted1p, no gene assigned.
- hexacosanoyl-CoA [endoplasmic reticulum] + KLMA_60037_GPI_G3 [endoplasmic reticulum] → H+[endoplasmic reticulum] + coenzyme A[endoplasmic reticulum] + KLMA_60037_GPI_G4 [endoplasmic reticulum]. KLMA_60037_GPI_C26 saturated acyl chain is transferred to the sn-2 position_Gup1p, no gene assigned.
- ceramide-3(C26) [endoplasmic reticulum] + KLMA_60037_GPI_G4 [endoplasmic reticulum] → 1,2-diacyl-sn-glycerol[endoplasmic reticulum] + KLMA_60037_GPI_G5 [endoplasmic reticulum]. KLMA_60037_GPI_the lipid moiety is further changed to ceramide consisting of PHS with a hydroxy-C26 fatty acid_Cwh43p_Gpi7p_Mcd4p_complex, no gene assigned.
- H2O[endoplasmic reticulum] + KLMA_60037_GPI_G5 [endoplasmic reticulum] → O-phosphoethanolamine [endoplasmic reticulum] + KLMA_60037_GPI_G6 [endoplasmic reticulum]. KLMA_60037_GPI_removes a PEtN on the second mannose_Ted1p, no gene assigned.
- hexacosanoyl-CoA [endoplasmic reticulum] + KLMA_60281_GPI_G3 [endoplasmic reticulum] → H+[endoplasmic reticulum] + coenzyme A[endoplasmic reticulum] + KLMA_60281_GPI_G4 [endoplasmic reticulum]. KLMA_60281_GPI_C26 saturated acyl chain is transferred to the sn-2 position_Gup1p, no gene assigned.
- ceramide-3(C26) [endoplasmic reticulum] + KLMA_60281_GPI_G4 [endoplasmic reticulum] → 1,2-diacyl-sn-glycerol[endoplasmic reticulum] + KLMA_60281_GPI_G5 [endoplasmic reticulum]. KLMA_60281_GPI_the lipid moiety is further changed to ceramide consisting of PHS with a hydroxy-C26 fatty acid_Cwh43p_Gpi7p_Mcd4p_complex, no gene assigned.
- H2O[endoplasmic reticulum] + KLMA_60281_GPI_G5 [endoplasmic reticulum] → O-phosphoethanolamine [endoplasmic reticulum] + KLMA_60281_GPI_G6 [endoplasmic reticulum]. KLMA_60281_GPI_removes a PEtN on the second mannose_Ted1p, no gene assigned.
- hexacosanoyl-CoA [endoplasmic reticulum] + KLMA_60419_GPI_G3 [endoplasmic reticulum] → H+[endoplasmic reticulum] + coenzyme A[endoplasmic reticulum] + KLMA_60419_GPI_G4 [endoplasmic reticulum]. KLMA_60419_GPI_C26 saturated acyl chain is transferred to the sn-2 position_Gup1p, no gene assigned.
- ceramide-3(C26) [endoplasmic reticulum] + KLMA_60419_GPI_G4 [endoplasmic reticulum] → 1,2-diacyl-sn-glycerol[endoplasmic reticulum] + KLMA_60419_GPI_G5 [endoplasmic reticulum]. KLMA_60419_GPI_the lipid moiety is further changed to ceramide consisting of PHS with a hydroxy-C26 fatty acid_Cwh43p_Gpi7p_Mcd4p_complex, no gene assigned.
- H2O[endoplasmic reticulum] + KLMA_60419_GPI_G5 [endoplasmic reticulum] → O-phosphoethanolamine [endoplasmic reticulum] + KLMA_60419_GPI_G6 [endoplasmic reticulum]. KLMA_60419_GPI_removes a PEtN on the second mannose_Ted1p, no gene assigned.
- hexacosanoyl-CoA [endoplasmic reticulum] + KLMA_70218_GPI_G3 [endoplasmic reticulum] → H+[endoplasmic reticulum] + coenzyme A[endoplasmic reticulum] + KLMA_70218_GPI_G4 [endoplasmic reticulum]. KLMA_70218_GPI_C26 saturated acyl chain is transferred to the sn-2 position_Gup1p, no gene assigned.
- ceramide-3(C26) [endoplasmic reticulum] + KLMA_70218_GPI_G4 [endoplasmic reticulum] → 1,2-diacyl-sn-glycerol[endoplasmic reticulum] + KLMA_70218_GPI_G5 [endoplasmic reticulum]. KLMA_70218_GPI_the lipid moiety is further changed to ceramide consisting of PHS with a hydroxy-C26 fatty acid_Cwh43p_Gpi7p_Mcd4p_complex, no gene assigned.
- H2O[endoplasmic reticulum] + KLMA_70218_GPI_G5 [endoplasmic reticulum] → O-phosphoethanolamine [endoplasmic reticulum] + KLMA_70218_GPI_G6 [endoplasmic reticulum]. KLMA_70218_GPI_removes a PEtN on the second mannose_Ted1p, no gene assigned.
- hexacosanoyl-CoA [endoplasmic reticulum] + KLMA_80122_GPI_G3 [endoplasmic reticulum] → H+[endoplasmic reticulum] + coenzyme A[endoplasmic reticulum] + KLMA_80122_GPI_G4 [endoplasmic reticulum]. KLMA_80122_GPI_C26 saturated acyl chain is transferred to the sn-2 position_Gup1p, no gene assigned.
- ceramide-3(C26) [endoplasmic reticulum] + KLMA_80122_GPI_G4 [endoplasmic reticulum] → 1,2-diacyl-sn-glycerol[endoplasmic reticulum] + KLMA_80122_GPI_G5 [endoplasmic reticulum]. KLMA_80122_GPI_the lipid moiety is further changed to ceramide consisting of PHS with a hydroxy-C26 fatty acid_Cwh43p_Gpi7p_Mcd4p_complex, no gene assigned.
- H2O[endoplasmic reticulum] + KLMA_80122_GPI_G5 [endoplasmic reticulum] → O-phosphoethanolamine [endoplasmic reticulum] + KLMA_80122_GPI_G6 [endoplasmic reticulum]. KLMA_80122_GPI_removes a PEtN on the second mannose_Ted1p, no gene assigned.
- hexacosanoyl-CoA [endoplasmic reticulum] + KLMA_80235_GPI_G3 [endoplasmic reticulum] → H+[endoplasmic reticulum] + coenzyme A[endoplasmic reticulum] + KLMA_80235_GPI_G4 [endoplasmic reticulum]. KLMA_80235_GPI_C26 saturated acyl chain is transferred to the sn-2 position_Gup1p, no gene assigned.
- ceramide-3(C26) [endoplasmic reticulum] + KLMA_80235_GPI_G4 [endoplasmic reticulum] → 1,2-diacyl-sn-glycerol[endoplasmic reticulum] + KLMA_80235_GPI_G5 [endoplasmic reticulum]. KLMA_80235_GPI_the lipid moiety is further changed to ceramide consisting of PHS with a hydroxy-C26 fatty acid_Cwh43p_Gpi7p_Mcd4p_complex, no gene assigned.
- H2O[endoplasmic reticulum] + KLMA_80235_GPI_G5 [endoplasmic reticulum] → O-phosphoethanolamine [endoplasmic reticulum] + KLMA_80235_GPI_G6 [endoplasmic reticulum]. KLMA_80235_GPI_removes a PEtN on the second mannose_Ted1p, no gene assigned.
- hexacosanoyl-CoA [endoplasmic reticulum] + KLMA_80337_GPI_G3 [endoplasmic reticulum] → H+[endoplasmic reticulum] + coenzyme A[endoplasmic reticulum] + KLMA_80337_GPI_G4 [endoplasmic reticulum]. KLMA_80337_GPI_C26 saturated acyl chain is transferred to the sn-2 position_Gup1p, no gene assigned.
- ceramide-3(C26) [endoplasmic reticulum] + KLMA_80337_GPI_G4 [endoplasmic reticulum] → 1,2-diacyl-sn-glycerol[endoplasmic reticulum] + KLMA_80337_GPI_G5 [endoplasmic reticulum]. KLMA_80337_GPI_the lipid moiety is further changed to ceramide consisting of PHS with a hydroxy-C26 fatty acid_Cwh43p_Gpi7p_Mcd4p_complex, no gene assigned.
- H2O[endoplasmic reticulum] + KLMA_80337_GPI_G5 [endoplasmic reticulum] → O-phosphoethanolamine [endoplasmic reticulum] + KLMA_80337_GPI_G6 [endoplasmic reticulum]. KLMA_80337_GPI_removes a PEtN on the second mannose_Ted1p, no gene assigned.
- hexacosanoyl-CoA [endoplasmic reticulum] + KLMA_50394_GPI_G3 [endoplasmic reticulum] → H+[endoplasmic reticulum] + coenzyme A[endoplasmic reticulum] + KLMA_50394_GPI_G4 [endoplasmic reticulum]. KLMA_50394_GPI_C26 saturated acyl chain is transferred to the sn-2 position_Gup1p, no gene assigned.
- ceramide-3(C26) [endoplasmic reticulum] + KLMA_50394_GPI_G4 [endoplasmic reticulum] → 1,2-diacyl-sn-glycerol[endoplasmic reticulum] + KLMA_50394_GPI_G5 [endoplasmic reticulum]. KLMA_50394_GPI_the lipid moiety is further changed to ceramide consisting of PHS with a hydroxy-C26 fatty acid_Cwh43p_Gpi7p_Mcd4p_complex, no gene assigned.
- H2O[endoplasmic reticulum] + KLMA_50394_GPI_G5 [endoplasmic reticulum] → O-phosphoethanolamine [endoplasmic reticulum] + KLMA_50394_GPI_G6 [endoplasmic reticulum]. KLMA_50394_GPI_removes a PEtN on the second mannose_Ted1p, no gene assigned.
- hexacosanoyl-CoA [endoplasmic reticulum] + KLMA_80362_GPI_G3 [endoplasmic reticulum] → H+[endoplasmic reticulum] + coenzyme A[endoplasmic reticulum] + KLMA_80362_GPI_G4 [endoplasmic reticulum]. KLMA_80362_GPI_C26 saturated acyl chain is transferred to the sn-2 position_Gup1p, no gene assigned.
- ceramide-3(C26) [endoplasmic reticulum] + KLMA_80362_GPI_G4 [endoplasmic reticulum] → 1,2-diacyl-sn-glycerol[endoplasmic reticulum] + KLMA_80362_GPI_G5 [endoplasmic reticulum]. KLMA_80362_GPI_the lipid moiety is further changed to ceramide consisting of PHS with a hydroxy-C26 fatty acid_Cwh43p_Gpi7p_Mcd4p_complex, no gene assigned.
- H2O[endoplasmic reticulum] + KLMA_80362_GPI_G5 [endoplasmic reticulum] → O-phosphoethanolamine [endoplasmic reticulum] + KLMA_80362_GPI_G6 [endoplasmic reticulum]. KLMA_80362_GPI_removes a PEtN on the second mannose_Ted1p, no gene assigned.
- hexacosanoyl-CoA [endoplasmic reticulum] + KLMA_30116_GPI_G3 [endoplasmic reticulum] → H+[endoplasmic reticulum] + coenzyme A[endoplasmic reticulum] + KLMA_30116_GPI_G4 [endoplasmic reticulum]. KLMA_30116_GPI_C26 saturated acyl chain is transferred to the sn-2 position_Gup1p, no gene assigned.
- ceramide-3(C26) [endoplasmic reticulum] + KLMA_30116_GPI_G4 [endoplasmic reticulum] → 1,2-diacyl-sn-glycerol[endoplasmic reticulum] + KLMA_30116_GPI_G5 [endoplasmic reticulum]. KLMA_30116_GPI_the lipid moiety is further changed to ceramide consisting of PHS with a hydroxy-C26 fatty acid_Cwh43p_Gpi7p_Mcd4p_complex, no gene assigned.
- H2O[endoplasmic reticulum] + KLMA_30116_GPI_G5 [endoplasmic reticulum] → O-phosphoethanolamine [endoplasmic reticulum] + KLMA_30116_GPI_G6 [endoplasmic reticulum]. KLMA_30116_GPI_removes a PEtN on the second mannose_Ted1p, no gene assigned.
- 0.0394632 hexacosanoyl-CoA [endoplasmic reticulum] + dummyER_DSB_GPI_G3 [endoplasmic reticulum] → 0.0394632 H+[endoplasmic reticulum] + 0.0394632 coenzyme A[endoplasmic reticulum] + dummyER_DSB_GPI_G4 [endoplasmic reticulum]. dummyER_DSB_GPI_C26 saturated acyl chain is transferred to the sn-2 position_Gup1p, no gene assigned.
- 0.0394632 ceramide-3(C26) [endoplasmic reticulum] + dummyER_DSB_GPI_G4 [endoplasmic reticulum] → 0.0394632 1,2-diacyl-sn-glycerol[endoplasmic reticulum] + dummyER_DSB_GPI_G5 [endoplasmic reticulum]. dummyER_DSB_GPI_the lipid moiety is further changed to ceramide consisting of PHS with a hydroxy-C26 fatty acid_Cwh43p_Gpi7p_Mcd4p_complex, no gene assigned.
- 0.0394632 H2O[endoplasmic reticulum] + dummyER_DSB_GPI_G5 [endoplasmic reticulum] → 0.0394632 O-phosphoethanolamine [endoplasmic reticulum] + dummyER_DSB_GPI_G6 [endoplasmic reticulum]. dummyER_DSB_GPI_removes a PEtN on the second mannose_Ted1p, no gene assigned.
- 2 glutathione [endoplasmic reticulum] + KLMA_40509_DSB_OG_M1_M9_misf [endoplasmic reticulum] → 2 H+[endoplasmic reticulum] + glutathione disulfide [endoplasmic reticulum] + KLMA_40509_DSB_OG_M1_M9_misf_G1 [endoplasmic reticulum]. KLMA 40509 DSB OG M1 M9 ERAD2A sec Pdi1p complex, no gene assigned.
- 4 H2O[endoplasmic reticulum] + KLMA_40509_DSB_OG_M1_M9_misf_G1 [endoplasmic reticulum] → 4 D-mannose [endoplasmic reticulum] + KLMA_40509_DSB_OG_M1_M9_misf_G2 [endoplasmic reticulum]. KLMA_40509_DSB_OG_M1_M9_ER demanosylation_s_ERAD3A_sec_Mns1p_complex, no gene assigned.
- 4 H2O[endoplasmic reticulum] + KLMA_40509_DSB_OG_M1_M9_misf_G2 [endoplasmic reticulum] → 4 D-mannose [endoplasmic reticulum] + KLMA_40509_DSB_OG_M1_M9_misf_G3 [endoplasmic reticulum]. KLMA_40509_DSB_OG_M1_M9_ERNG_FL_NG_Htm1p_Pdi1P complex ER demanosylation, no gene assigned.
- 10 oxygen[endoplasmic reticulum] + 20 glutathione [endoplasmic reticulum] + KLMA_40509_DSB_OG_M1_M9_misf [endoplasmic reticulum] → 10 glutathione disulfide [endoplasmic reticulum] + 10 hydrogen peroxide [endoplasmic reticulum] + KLMA_40509_DSB_OG_M1_M9_misf2 [endoplasmic reticulum]. KLMA 40509 DSB OG M1 M9 cycle accumulation sec pdi1p ero1p complex, no gene assigned.
- 140 H2O[endoplasmic reticulum] + 140 ATP [endoplasmic reticulum] + KLMA_40509_DSB_OG_M1_M9_misf2 [endoplasmic reticulum] → 140 H+[endoplasmic reticulum] + 140 phosphate [endoplasmic reticulum] + 140 ADP [endoplasmic reticulum] + KLMA_40509_DSB_OG_M1_M9_misfolding_acc [endoplasmic reticulum]. KLMA 40509 DSB OG M1 M9 cycle accumulation sec acc kar2p complex, no gene assigned.
- 2 glutathione [endoplasmic reticulum] + KLMA_60077_DSB_misf [endoplasmic reticulum] → 2 H+[endoplasmic reticulum] + glutathione disulfide [endoplasmic reticulum] + KLMA_60077_DSB_misf_G1 [endoplasmic reticulum]. KLMA 60077 DSB ERAD2A sec Pdi1p complex, no gene assigned.
- 10 oxygen[endoplasmic reticulum] + 20 glutathione [endoplasmic reticulum] + KLMA_60077_DSB_misf [endoplasmic reticulum] → 10 glutathione disulfide [endoplasmic reticulum] + 10 hydrogen peroxide [endoplasmic reticulum] + KLMA_60077_DSB_misf2 [endoplasmic reticulum]. KLMA 60077 DSB cycle accumulation sec pdi1p ero1p complex, no gene assigned.
- 30 H2O[endoplasmic reticulum] + 30 ATP [endoplasmic reticulum] + KLMA_60077_DSB_misf2 [endoplasmic reticulum] → 30 H+[endoplasmic reticulum] + 30 phosphate [endoplasmic reticulum] + 30 ADP [endoplasmic reticulum] + KLMA_60077_DSB_misfolding_acc [endoplasmic reticulum]. KLMA 60077 DSB cycle accumulation sec acc kar2p complex, no gene assigned.
- 2 glutathione [endoplasmic reticulum] + KLMA_60420_DSB_misf [endoplasmic reticulum] → 2 H+[endoplasmic reticulum] + glutathione disulfide [endoplasmic reticulum] + KLMA_60420_DSB_misf_G1 [endoplasmic reticulum]. KLMA 60420 DSB ERAD2A sec Pdi1p complex, no gene assigned.
- 10 oxygen[endoplasmic reticulum] + 20 glutathione [endoplasmic reticulum] + KLMA_60420_DSB_misf [endoplasmic reticulum] → 10 glutathione disulfide [endoplasmic reticulum] + 10 hydrogen peroxide [endoplasmic reticulum] + KLMA_60420_DSB_misf2 [endoplasmic reticulum]. KLMA 60420 DSB cycle accumulation sec pdi1p ero1p complex, no gene assigned.
- 120 H2O[endoplasmic reticulum] + 120 ATP [endoplasmic reticulum] + KLMA_60420_DSB_misf2 [endoplasmic reticulum] → 120 H+[endoplasmic reticulum] + 120 phosphate [endoplasmic reticulum] + 120 ADP [endoplasmic reticulum] + KLMA_60420_DSB_misfolding_acc [endoplasmic reticulum]. KLMA 60420 DSB cycle accumulation sec acc kar2p complex, no gene assigned.
- 2 glutathione [endoplasmic reticulum] + KLMA_10049_DSB_M9_misf [endoplasmic reticulum] → 2 H+[endoplasmic reticulum] + glutathione disulfide [endoplasmic reticulum] + KLMA_10049_DSB_M9_misf_G1 [endoplasmic reticulum]. KLMA 10049 DSB M9 ERAD2A sec Pdi1p complex, no gene assigned.
- H2O[endoplasmic reticulum] + KLMA_10049_DSB_M9_misf_G1 [endoplasmic reticulum] → D-mannose [endoplasmic reticulum] + KLMA_10049_DSB_M9_misf_G2 [endoplasmic reticulum]. KLMA_10049_DSB_M9_ER demanosylation_s_ERAD3A_sec_Mns1p_complex, no gene assigned.
- H2O[endoplasmic reticulum] + KLMA_10049_DSB_M9_misf_G2 [endoplasmic reticulum] → D-mannose [endoplasmic reticulum] + KLMA_10049_DSB_M9_misf_G3 [endoplasmic reticulum]. KLMA_10049_DSB_M9_ERNG_FL_NG_Htm1p_Pdi1P complex ER demanosylation, no gene assigned.
- 10 oxygen[endoplasmic reticulum] + 20 glutathione [endoplasmic reticulum] + KLMA_10049_DSB_M9_misf [endoplasmic reticulum] → 10 glutathione disulfide [endoplasmic reticulum] + 10 hydrogen peroxide [endoplasmic reticulum] + KLMA_10049_DSB_M9_misf2 [endoplasmic reticulum]. KLMA 10049 DSB M9 cycle accumulation sec pdi1p ero1p complex, no gene assigned.
- 130 H2O[endoplasmic reticulum] + 130 ATP [endoplasmic reticulum] + KLMA_10049_DSB_M9_misf2 [endoplasmic reticulum] → 130 H+[endoplasmic reticulum] + 130 phosphate [endoplasmic reticulum] + 130 ADP [endoplasmic reticulum] + KLMA_10049_DSB_M9_misfolding_acc [endoplasmic reticulum]. KLMA 10049 DSB M9 cycle accumulation sec acc kar2p complex, no gene assigned.
- 2 glutathione [endoplasmic reticulum] + KLMA_20667_DSB_M9_misf [endoplasmic reticulum] → 2 H+[endoplasmic reticulum] + glutathione disulfide [endoplasmic reticulum] + KLMA_20667_DSB_M9_misf_G1 [endoplasmic reticulum]. KLMA 20667 DSB M9 ERAD2A sec Pdi1p complex, no gene assigned.
- 5 H2O[endoplasmic reticulum] + KLMA_20667_DSB_M9_misf_G1 [endoplasmic reticulum] → 5 D-mannose [endoplasmic reticulum] + KLMA_20667_DSB_M9_misf_G2 [endoplasmic reticulum]. KLMA_20667_DSB_M9_ER demanosylation_s_ERAD3A_sec_Mns1p_complex, no gene assigned.
- 5 H2O[endoplasmic reticulum] + KLMA_20667_DSB_M9_misf_G2 [endoplasmic reticulum] → 5 D-mannose [endoplasmic reticulum] + KLMA_20667_DSB_M9_misf_G3 [endoplasmic reticulum]. KLMA_20667_DSB_M9_ERNG_FL_NG_Htm1p_Pdi1P complex ER demanosylation, no gene assigned.
- 10 oxygen[endoplasmic reticulum] + 20 glutathione [endoplasmic reticulum] + KLMA_20667_DSB_M9_misf [endoplasmic reticulum] → 10 glutathione disulfide [endoplasmic reticulum] + 10 hydrogen peroxide [endoplasmic reticulum] + KLMA_20667_DSB_M9_misf2 [endoplasmic reticulum]. KLMA 20667 DSB M9 cycle accumulation sec pdi1p ero1p complex, no gene assigned.
- 140 H2O[endoplasmic reticulum] + 140 ATP [endoplasmic reticulum] + KLMA_20667_DSB_M9_misf2 [endoplasmic reticulum] → 140 H+[endoplasmic reticulum] + 140 phosphate [endoplasmic reticulum] + 140 ADP [endoplasmic reticulum] + KLMA_20667_DSB_M9_misfolding_acc [endoplasmic reticulum]. KLMA 20667 DSB M9 cycle accumulation sec acc kar2p complex, no gene assigned.
- 4 glutathione [endoplasmic reticulum] + KLMA_70117_DSB_misf [endoplasmic reticulum] → 4 H+[endoplasmic reticulum] + 2 glutathione disulfide [endoplasmic reticulum] + KLMA_70117_DSB_misf_G1 [endoplasmic reticulum]. KLMA 70117 DSB ERAD2A sec Pdi1p complex, no gene assigned.
- 20 oxygen[endoplasmic reticulum] + 40 glutathione [endoplasmic reticulum] + KLMA_70117_DSB_misf [endoplasmic reticulum] → 20 glutathione disulfide [endoplasmic reticulum] + 20 hydrogen peroxide [endoplasmic reticulum] + KLMA_70117_DSB_misf2 [endoplasmic reticulum]. KLMA 70117 DSB cycle accumulation sec pdi1p ero1p complex, no gene assigned.
- 50 H2O[endoplasmic reticulum] + 50 ATP [endoplasmic reticulum] + KLMA_70117_DSB_misf2 [endoplasmic reticulum] → 50 H+[endoplasmic reticulum] + 50 phosphate [endoplasmic reticulum] + 50 ADP [endoplasmic reticulum] + KLMA_70117_DSB_misfolding_acc [endoplasmic reticulum]. KLMA 70117 DSB cycle accumulation sec acc kar2p complex, no gene assigned.
- 6 glutathione [endoplasmic reticulum] + KLMA_70367_DSB_OG_M1_M9_misf [endoplasmic reticulum] → 6 H+[endoplasmic reticulum] + 3 glutathione disulfide [endoplasmic reticulum] + KLMA_70367_DSB_OG_M1_M9_misf_G1 [endoplasmic reticulum]. KLMA 70367 DSB OG M1 M9 ERAD2A sec Pdi1p complex, no gene assigned.
- 4 H2O[endoplasmic reticulum] + KLMA_70367_DSB_OG_M1_M9_misf_G1 [endoplasmic reticulum] → 4 D-mannose [endoplasmic reticulum] + KLMA_70367_DSB_OG_M1_M9_misf_G2 [endoplasmic reticulum]. KLMA_70367_DSB_OG_M1_M9_ER demanosylation_s_ERAD3A_sec_Mns1p_complex, no gene assigned.
- 4 H2O[endoplasmic reticulum] + KLMA_70367_DSB_OG_M1_M9_misf_G2 [endoplasmic reticulum] → 4 D-mannose [endoplasmic reticulum] + KLMA_70367_DSB_OG_M1_M9_misf_G3 [endoplasmic reticulum]. KLMA_70367_DSB_OG_M1_M9_ERNG_FL_NG_Htm1p_Pdi1P complex ER demanosylation, no gene assigned.
- 30 oxygen[endoplasmic reticulum] + 60 glutathione [endoplasmic reticulum] + KLMA_70367_DSB_OG_M1_M9_misf [endoplasmic reticulum] → 30 glutathione disulfide [endoplasmic reticulum] + 30 hydrogen peroxide [endoplasmic reticulum] + KLMA_70367_DSB_OG_M1_M9_misf2 [endoplasmic reticulum]. KLMA 70367 DSB OG M1 M9 cycle accumulation sec pdi1p ero1p complex, no gene assigned.
- 110 H2O[endoplasmic reticulum] + 110 ATP [endoplasmic reticulum] + KLMA_70367_DSB_OG_M1_M9_misf2 [endoplasmic reticulum] → 110 H+[endoplasmic reticulum] + 110 phosphate [endoplasmic reticulum] + 110 ADP [endoplasmic reticulum] + KLMA_70367_DSB_OG_M1_M9_misfolding_acc [endoplasmic reticulum]. KLMA 70367 DSB OG M1 M9 cycle accumulation sec acc kar2p complex, no gene assigned.
- 0.0420575 glutathione [endoplasmic reticulum] + dummyER_DSB_GPI_G6_OG_M1_M9_misf [endoplasmic reticulum] → 0.0420575 H+[endoplasmic reticulum] + 0.0210287 glutathione disulfide [endoplasmic reticulum] + dummyER_DSB_GPI_G6_OG_M1_M9_misf_G1 [endoplasmic reticulum]. dummyER DSB GPI G6 OG M1 M9 ERAD2A sec Pdi1p complex, no gene assigned.
- 0.332226 H2O[endoplasmic reticulum] + dummyER_DSB_GPI_G6_OG_M1_M9_misf_G1 [endoplasmic reticulum] → 0.332226 D-mannose [endoplasmic reticulum] + dummyER_DSB_GPI_G6_OG_M1_M9_misf_G2 [endoplasmic reticulum]. dummyER_DSB_GPI_G6_OG_M1_M9_ER demanosylation_s_ERAD3A_sec_Mns1p_complex, no gene assigned.
- 0.332226 H2O[endoplasmic reticulum] + dummyER_DSB_GPI_G6_OG_M1_M9_misf_G2 [endoplasmic reticulum] → 0.332226 D-mannose [endoplasmic reticulum] + dummyER_DSB_GPI_G6_OG_M1_M9_misf_G3 [endoplasmic reticulum]. dummyER_DSB_GPI_G6_OG_M1_M9_ERNG_FL_NG_Htm1p_Pdi1P complex ER demanosylation, no gene assigned.
- 0.0394632 H2O[endoplasmic reticulum] + dummyER_DSB_GPI_G6_OG_M1_M9_misf_G3 [endoplasmic reticulum] → 0.0394632 6-O-2-O-alpha-D-mannosyl-(1-2)-{alpha-D-mannosyl-2-O-((2-aminoethyl)phosphoryl)-(1-2)-alpha-D-mannosyl-(1-6)-2-O-((2-aminoethyl)phosphoryl)-alpha-D-mannosyl-(1-4)-alpha-D-glucosaminyl}-O-inositol-P-ceramide C (C26) [endoplasmic reticulum] + dummyER_DSB_GPI_G6_OG_M1_M9_misf_G4 [endoplasmic reticulum]. dummyER DSB GPI G6 OG M1 M9 GPImisfoldII, no gene assigned.
- 0.210287 oxygen[endoplasmic reticulum] + 0.420575 glutathione [endoplasmic reticulum] + dummyER_DSB_GPI_G6_OG_M1_M9_misf [endoplasmic reticulum] → 0.210287 glutathione disulfide [endoplasmic reticulum] + 0.210287 hydrogen peroxide [endoplasmic reticulum] + dummyER_DSB_GPI_G6_OG_M1_M9_misf2 [endoplasmic reticulum]. dummyER DSB GPI G6 OG M1 M9 cycle accumulation sec pdi1p ero1p complex, no gene assigned.
- 16 glutathione [endoplasmic reticulum] + PHO_DSB_M9_misf [endoplasmic reticulum] → 16 H+[endoplasmic reticulum] + 8 glutathione disulfide [endoplasmic reticulum] + PHO_DSB_M9_misf_G1 [endoplasmic reticulum]. PHO DSB M9 ERAD2A sec Pdi1p complex, no gene assigned.
- 9 H2O[endoplasmic reticulum] + PHO_DSB_M9_misf_G1 [endoplasmic reticulum] → 9 D-mannose [endoplasmic reticulum] + PHO_DSB_M9_misf_G2 [endoplasmic reticulum]. PHO_DSB_M9_ER demanosylation_s_ERAD3A_sec_Mns1p_complex, no gene assigned.
- 9 H2O[endoplasmic reticulum] + PHO_DSB_M9_misf_G2 [endoplasmic reticulum] → 9 D-mannose [endoplasmic reticulum] + PHO_DSB_M9_misf_G3 [endoplasmic reticulum]. PHO_DSB_M9_ERNG_FL_NG_Htm1p_Pdi1P complex ER demanosylation, no gene assigned.
- 80 oxygen[endoplasmic reticulum] + 160 glutathione [endoplasmic reticulum] + PHO_DSB_M9_misf [endoplasmic reticulum] → 80 glutathione disulfide [endoplasmic reticulum] + 80 hydrogen peroxide [endoplasmic reticulum] + PHO_DSB_M9_misf2 [endoplasmic reticulum]. PHO DSB M9 cycle accumulation sec pdi1p ero1p complex, no gene assigned.